1496.3132.PATRIC.KEGGprot.bhi (csbl/cdifficile_diet_interactions): Methane metabolism
Organism: an organism or community that the file does not name
15 reactions and 31 genes.
The model file names no subsystems; reactions are grouped by the subsystem or pathway that their identifiers have in BiGG, VMH, KEGG or MetaCyc, so a group may be only a fragment of its pathway.
Identifiers like tfr:BR63_06570 are KEGG genes, often of other species, which seem to stand in for this genome's matching genes.

- CO2 + 3 H+ + Reducedferredoxin <=> CO + H2O + Oxidizedferredoxin in the cytosol. carbon-monoxide,water:ferredoxin oxidoreductase (EC 1.2.7.4), encoded by tfr:BR63_06570 or cdc:CD196_0661 or cdf:CD630_01750 or dhy:DESAM_22496 or twi:Thewi_0374 or cdf:CD630_01740.
- 5-Methyl-H4MPT + CoA + CO => H4MPT + Acetyl-CoA + H+ in the cytosol. Carbon Monoxide Dehydrogenase/Acetyl-Coa Synthase (Codh/Acs) (EC 1.2.7.4, 1.2.99.2, 2.1.1.-), encoded by cdf:CD630_07250 or cdf:CD630_07260.
- L-Serine + H4MPT <=> 5,10-Methylenetetrahydromethanopterin + H2O + Glycine in the cytosol. 5,10-methylenetetrahydromethanopterin:glycine hydroxymethyltransferase (EC 2.1.2.-, 2.1.2.1), encoded by cdc:CD196_2568 or cdf:CD630_28340.
- Formylmethanofuran + H2O <=> Methanofuran + Formate in the cytosol. rxn07849 (EC 1.2.99.5), encoded by dth:DICTH_1969 or dfl:DFE_1350 or pdc:CDIF630_00293.
- NADP + Formate => NADPH + CO2 in the cytosol. Formate dehydrogenase (NADP+) (EC 1.17.1.10, 1.2.1.43), encoded by psel:GM415_12865 or chy:CHY_0733.
- CoM-S-S-CoB + Dihydromethanophenazine <=> HTP + Methanophenazine + CoM in the cytosol. Coenzyme B:coenzyme M:methanophenazine oxidoreductase (EC 1.8.98.1), encoded by mhaz:BHR79_08975.
- (CH3)2NH + CoM <=> Methyl CoM + Methanamine in the cytosol. dimethylamine:5-hydroxybenzimidazolylcobamide Co-methyltransferase (EC 2.1.1.249), encoded by psor:RSJ16_09065.
- Methanamine + L-Glutamate <=> N-Methyl-L-glutamate + NH3 in the cytosol. Methylamine:L-glutamate N-methyltransferase (EC 2.1.1.21), encoded by cdc:CD196_0777.
- D-arabino-6-Phospho-hex-3-ulose <=> D-fructose-6-phosphate in the cytosol. D-Arabino-Hex-3-Ulose-6-Phosphate Isomerase (EC 5.3.1.27), encoded by mfv:Mfer_1158 or ast:Asulf_00165 or metz:METMT2_0695.
- ATP + D-fructose-6-phosphate <=> D-fructose-1,6-bisphosphate + ADP + H+ in the cytosol. Phosphofructokinase (EC 2.7.1.11), encoded by cdf:CD630_31100 or cdf:CD630_33950 or pdc:CDIF630_03359.
- Glycerone-phosphate + Glyceraldehyde3-phosphate <=> D-fructose-1,6-bisphosphate in the cytosol. Fructose-Bisphosphate Aldolase, Putative (EC 4.1.2.13), encoded by cdc:CD196_2932 or cdc:CD196_0388.
- H2O + D-fructose-1,6-bisphosphate <=> Phosphate + D-fructose-6-phosphate in the cytosol. Fructose-1,6-Bisphosphatase, Putative / D-Fructose-1,6-Bisphosphate 1-Phosphohydrolase, Putative / Fbpase, Putative (EC 3.1.3.11), encoded by cdc:CD196_1051.
- 7,8-didemethyl-8-hydroxy-5-deazariboflavin + lactyl-(2)-diphospho-(5')-guanosine => 10-[(2S,3S,4R)-5-{[(1S)-1-carboxylatoethyl phosphonato]oxy}-2,3,4-trihydroxypentyl]-8-hydroxy- 2,4-dioxo-2H,3H,4H,10H-pyrimido[4,5-b]quinolin-3-ide + H+ + GMP in the cytosol. (2S)-Lactyl-2-Diphospho-5'-Guanosine:7,8-Didemethyl-8-Hydroxy-5-Deazariboflavin Lactylphosphotransferase (EC 2.7.8.28), encoded by mfv:Mfer_0319.
- 10-[(2S,3S,4R)-5-{[(1S)-1-carboxylatoethyl phosphonato]oxy}-2,3,4-trihydroxypentyl]-8-hydroxy- 2,4-dioxo-2H,3H,4H,10H-pyrimido[4,5-b]quinolin-3-ide + L-Glutamate + GTP => Coenzyme F420-1 + Phosphate + GDP + H+ in the cytosol. L-glutamate:coenzyme F420-0 ligase (GDP-forming) (EC 6.3.2.31), encoded by kbs:EPA93_18905 or rxy:Rxyl_0973 or mst:Msp_1402.
- Coenzyme F420-1 + L-Glutamate + GTP => GDP + Coenzyme F420 + Phosphate + H+ in the cytosol. L-glutamate:coenzyme F420-1 ligase (GDP-forming) (EC 6.3.2.34), encoded by kbs:EPA93_18905 or rxy:Rxyl_0973 or mst:Msp_1402.

Genes: psel:GM415_12865, chy:CHY_0733, tfr:BR63_06570, cdc:CD196_0661, cdf:CD630_01750, dhy:DESAM_22496, twi:Thewi_0374, cdf:CD630_01740, dth:DICTH_1969, dfl:DFE_1350, pdc:CDIF630_00293, cdf:CD630_07250, cdf:CD630_07260, cdc:CD196_2568, cdf:CD630_28340, mhaz:BHR79_08975, kbs:EPA93_18905, rxy:Rxyl_0973, mst:Msp_1402, mfv:Mfer_1158, ast:Asulf_00165, metz:METMT2_0695, mfv:Mfer_0319, cdf:CD630_31100, cdf:CD630_33950, pdc:CDIF630_03359, cdc:CD196_2932, cdc:CD196_0388, cdc:CD196_0777, psor:RSJ16_09065, cdc:CD196_1051